One subsystem of Path2Models BMID000000142383, a genome-scale metabolic model of Halanaerobium praevalens (strain ATCC 33744 / DSM 2228 / GSL): 8 reactions and 11 genes.
The model assigns no subsystems; reactions are grouped by the KEGG pathway of their KEGG reaction, so a group may be only a fragment of its pathway. Arrows are two-way because the pipeline did not curate directions.

- CoA + acetoacetyl-CoA(4-) ⇌ 2 acetyl-CoA(4-) in the intracellular. Acetyl-CoA:acetyl-CoA C-acetyltransferase (EC 2.3.1.16, 2.3.1.9), encoded by Hprae_0115 or Hprae_1552.
- H(+) + L-glutamine zwitterion + ADP + phosphate ⇌ NH4(+) + ATP + L-glutamate in the intracellular. L-Glutamate:ammonia ligase (ADP-forming) (EC 6.3.1.2), encoded by Hprae_1755 or Hprae_1843.
- H(+) + 3-phospho-D-glycerate + ADP ⇌ D-glycerate + ATP in the intracellular. ATP:(R)-glycerate 3-phosphotransferase (EC 2.7.1.31), encoded by Hprae_0316.
- H(+) + L-kynurenine zwitterion + formate ⇌ N-formyl-L-kynurenine zwitterion + H2O in the intracellular. N-Formyl-L-kynurenine amidohydrolase (EC 3.5.1.9), encoded by Hprae_0524.
- pyruvate + glyoxylate ⇌ 4-hydroxy-2-oxoglutarate(2-) in the intracellular. 4-hydroxy-2-oxoglutarate glyoxylate-lyase (pyruvate-forming) (EC 4.1.1.3, 4.1.2.14, 4.1.3.16), encoded by Hprae_0866.
- H2O + crotonoyl-CoA(4-) ⇌ (R)-3-hydroxybutanoyl-CoA(4-) in the intracellular. (3R)-3-Hydroxybutanoyl-CoA hydro-lyase (EC 1.1.1.36, 4.2.1.55), encoded by Hprae_0111 or Hprae_1549 or Hprae_1982.
- (6R)-5,10-methylenetetrahydrofolate + H2O + glycine ⇌ L-serine + (6S)-5,6,7,8-tetrahydrofolate in the intracellular. 5,10-Methylenetetrahydrofolate:glycine hydroxymethyltransferase (EC 2.1.2.1), encoded by Hprae_0583.
- L-serine + glyoxylate ⇌ glycine + 3-hydroxypyruvate in the intracellular. L-Serine:glyoxylate aminotransferase (EC 2.6.1.45), encoded by Hprae_0583.

Subsystem: Glyoxylate and dicarboxylate metabolism